A KEGG organism pathway
Organism: Acetobacter pasteurianus IFO 3283-01-42C (Prokaryotes > Bacteria > Alphaproteobacteria > Acetobacter)
Projected from a reference pathway through KEGG orthologs, so not all of it need apply to this organism.

Reactions
* 1-Hydroxymethylnaphthalene => 1-Naphthaldehyde. 1-Hydroxymethylnaphthalene + NAD+ <=> 1-Naphthaldehyde + NADH + H+ (R06917, EC 1.1.1.1). Catalysed by S-(hydroxymethyl)glutathione dehydrogenase / alcohol dehydrogenase: APA42C_12700; alcohol dehydrogenase, propanol-preferring: APA42C_00250, APA42C_08590.
* (2-Naphthyl)methanol => 2-Naphthaldehyde. (2-Naphthyl)methanol + NAD+ <=> 2-Naphthaldehyde + NADH + H+ (R06927, EC 1.1.1.1). Catalysed by S-(hydroxymethyl)glutathione dehydrogenase / alcohol dehydrogenase: APA42C_12700; alcohol dehydrogenase, propanol-preferring: APA42C_00250, APA42C_08590.

The pathway described above: Naphthalene degradation - Acetobacter pasteurianus IFO 3283-01-42C
KEGG pathway apw00626
Class: Metabolism > Xenobiotics biodegradation and metabolism
